A KEGG organism pathway
Organism: Bacillus velezensis NAU-B3 (Prokaryotes > Bacteria > Bacilli > Bacillus)
The steps and any description are KEGG's general ones. This genome's genes are matched to them by orthology.

Reactions
  Malonyl-CoA + Acyl-carrier protein => Malonyl-[acyl-carrier protein]. Malonyl-CoA + Acyl-carrier protein <=> CoA + Malonyl-[acyl-carrier protein] (R01626, EC 2.3.1.39). Catalysed by [acyl-carrier-protein] S-malonyltransferase: bmyD (BAPNAU_1925), fabD (BAPNAU_2178).
  Apo-[acyl-carrier protein] => Acyl-carrier protein. CoA + Apo-[acyl-carrier protein] <=> Adenosine 3',5'-bisphosphate + Acyl-carrier protein (R01625, EC 2.7.8.7). Catalysed by holo-[acyl-carrier protein] synthase: acpS (BAPNAU_0439).

Other genes on the map
  dfnX (BAPNAU_1380): DfnX [K02078]
  acpP3 (BAPNAU_2176): Acyl carrier protein ACP [K02078]

The pathway described above: Mycolic acid biosynthesis - Bacillus velezensis NAU-B3
KEGG pathway bamb00074
Class: Metabolism > Lipid metabolism
